One subsystem of AGORA2 Enterococcus faecalis ATCC 29212, a genome-scale metabolic model of Enterococcus faecalis ATCC 29212, version 2.01: 3 reactions and 5 genes.

1. galactarate dehydratase, EC 4.2.1.42
   D-Galactarate → 5-Dehydro-4-deoxy-D-glucarate + H2O  (cytosol)
   Genes: WP_002359895.1 or WP_002378507.1 or BQ6123_RS10045 or BQ6123_RS04745

2. glucarate dehydratase, EC 4.2.1.40
   D-glucarate(2-) → 5-Dehydro-4-deoxy-D-glucarate + H2O  (cytosol)
   Genes: WP_010775986.1

3. D-glucarate hydro-lyase, EC 4.2.1.40
   D-glucarate(2-) → 2-Dehydro-3-deoxy-D-glucarate + H2O  (cytosol)
   Genes: WP_010775986.1

Subsystem: Ascorbate and aldarate metabolism